One subsystem of AGORA2 Escherichia coli 1 2264, a genome-scale metabolic model of Escherichia coli 1 2264, version 2.01: 9 reactions and 8 genes.

- (S)-3-hydroxybutanoyl-CoA(4-) <=> (R)-3-hydroxybutanoyl-CoA(4-) in the cytosol. (S)-3-Hydroxybutanoyl-coa[c] 3-epimerase (EC 5.1.2.3), encoded by (EC12264_RS09765 or EC12264_RS18510) or (EC12264_RS18510 or EC12264_RS09765).
- Acetoacetyl-CoA + Acetate <=> Acetoacetate + Acetyl-CoA in the cytosol. Acetyl-CoA:acetoacetyl-CoA transferase, reversible (EC 2.8.3.8), encoded by EC12264_RS11240 and EC12264_RS11240.
- (R)-3-hydroxybutyrate + NAD+ <=> Acetoacetate + H+ + NADH in the cytosol. (R)-3-Hydroxybutanoate:NAD+ oxidoreductase (EC 1.1.1.30), encoded by EC12264_RS03540.
- Acetate + Butanoyl-CoA <=> Acetyl-CoA + Butyrate in the cytosol. Acetyl-CoA:butyrate-CoA transferase, reversible (EC 2.8.3.8), encoded by EC12264_RS11240 and EC12264_RS11240.
- FAD + glutaryl-CoA(5-) + H+ => crotonoyl-CoA(4-) + CO2 + FADH2 in the cytosol. glutaryl-CoA dehydrogenase (EC 1.3.8.6), no gene assigned.
- crotonoyl-CoA(4-) + H+ + NADH <=> Butanoyl-CoA + NAD+ in the cytosol. acyl-CoA dehydrogenase (butanoyl-CoA) (EC 1.3.8.1), encoded by EC12264_RS20645.
- D-Malate + NAD+ => CO2 + NADH + Pyruvate in the cytosol. malate decarboxylating oxidoreductase (decarboxylating) (EC 1.1.1.83), encoded by EC12264_RS06765 and EC12264_RS06765.
- H2O + NAD+ + Succinic semialdehyde <=> 2 H+ + NADH + Succinate in the cytosol. succinate-semialdehyde dehydrogenase (NAD), reversible (EC 1.2.1.16, 1.2.1.24), encoded by EC12264_RS12525.
- H2O + NADP+ + Succinic semialdehyde <=> 2 H+ + NADPH + Succinate in the cytosol. succinate-semialdehyde dehydrogenase (NADP), reversible (EC 1.2.1.16), encoded by EC12264_RS03155.

Subsystem: Butanoate metabolism